Cecum.out.p_ctg.gfa.seq.fa.len.linear.fa.bin.852 (ParkinsonLab/ChickenGIT_modeling): N-acetylneuraminate and N-acetylmannosamine degradation II
Organism: an organism or community that the file does not name
3 reactions and 1 gene.

1. N-acetyl-D-glucosamine 2-epimerase, EC 5.1.3.8
   N-Acetyl-D-glucosamine <-> N-Acetyl-D-mannosamine  (cytosol)
   Genes: sequence_7_247682_248827

2. N-acetyl-D-glucosamine 2-epimerase, EC 5.1.3.8
   N-Acetyl-beta-D-glucosamine <-> N-Acetyl-D-mannosamine  (cytosol)
   Genes: sequence_7_247682_248827

3. N-Acyl-D-glucosamine 2-epimerase, EC 5.1.3.8
   N-Acyl-D-glucosamine <-> N-Acyl-D-mannosamine  (cytosol)
   Genes: sequence_7_247682_248827